A KEGG organism pathway
Organism: Sphingosinicella wutangchuni LY54 (Prokaryotes > Bacteria > Alphaproteobacteria > Sphingomonas)
Derived from the reference map by orthology, which does not show that the pathway is active here.
Only part of this genome's gene assignments is listed here.

[Reactions]
- Acetyl-CoA <=> Malonyl-CoA. ATP + Acetyl-CoA + HCO3- <=> ADP + Orthophosphate + Malonyl-CoA (R00742, EC 6.4.1.2). Catalysed by acetyl-CoA carboxylase, biotin carboxylase subunit: accC (SH591_04270).
- (R)-Methylmalonyl-CoA <=> Succinyl-CoA (R00833, EC 5.4.99.2). Catalysed by methylmalonyl-CoA mutase: scpA (SH591_06055).
- Fumarate <=> (S)-Malate. (S)-Malate <=> Fumarate + H2O (R01082, EC 4.2.1.2). Catalysed by fumarate hydratase, class II: fumC (SH591_05875).
- Pyruvate <=> Phosphoenolpyruvate. ATP + Pyruvate + Orthophosphate <=> AMP + Phosphoenolpyruvate + Diphosphate (R00206, EC 2.7.9.1). Catalysed by pyruvate, orthophosphate dikinase: ppdK (SH591_02655).
- Succinate <=> Succinyl-CoA. ATP + Succinate + CoA <=> ADP + Orthophosphate + Succinyl-CoA (R00405, EC 6.2.1.5). Catalysed by succinyl-CoA synthetase alpha subunit: sucD (SH591_10250); succinyl-CoA synthetase beta subunit: sucC (SH591_09195).
- 3-Phospho-D-glyceroyl phosphate <=> D-Glyceraldehyde 3-phosphate. D-Glyceraldehyde 3-phosphate + Orthophosphate + NAD+ <=> 3-Phospho-D-glyceroyl phosphate + NADH + H+ (R01061, EC 1.2.1.12). Catalysed by glyceraldehyde 3-phosphate dehydrogenase (phosphorylating): gap (SH591_00160).
- Acetate <=> Acetyl-CoA. ATP + Acetate + CoA <=> AMP + Diphosphate + Acetyl-CoA (R00235, EC 6.2.1.1). Catalysed by acetyl-CoA synthetase: acs (SH591_14850).
- 6-Phospho-D-gluconate <=> 2-Dehydro-3-deoxy-6-phospho-D-gluconate. 6-Phospho-D-gluconate <=> 2-Dehydro-3-deoxy-6-phospho-D-gluconate + H2O (R02036, EC 4.2.1.12). Catalysed by phosphogluconate dehydratase: edd (SH591_13020).
- Sulfate <=> Adenylyl sulfate. ATP + Sulfate <=> Diphosphate + Adenylyl sulfate (R00529, EC 2.7.7.4). Catalysed by sulfate adenylyltransferase subunit 2: cysD (SH591_12445), cysD (SH591_14060), cysD (SH591_15455).
- Pyruvate <=> Phosphoenolpyruvate. ATP + Pyruvate <=> ADP + Phosphoenolpyruvate (R00200, EC 2.7.1.40). Catalysed by pyruvate kinase: pyk (SH591_11175).
- Pyruvate <=> Acetyl-CoA. Pyruvate + CoA + NAD+ <=> Acetyl-CoA + CO2 + NADH + H+ (R00209, EC 1.2.1.104). Catalysed by dihydrolipoyl dehydrogenase: lpdA (SH591_10060), lpdA (SH591_10235).
- 2-Oxoglutarate <=> Succinyl-CoA. 2-Oxoglutarate + CoA + NAD+ <=> Succinyl-CoA + CO2 + NADH + H+ (R08549, EC 1.2.1.105). Catalysed by dihydrolipoyl dehydrogenase: lpdA.
- 2-Phospho-D-glycerate <=> 3-Phospho-D-glycerate (R01518, EC 5.4.2.11). Catalysed by 2,3-bisphosphoglycerate-dependent phosphoglycerate mutase: gpmA (SH591_11130).
- Urea <=> HCO3- + Ammonia. Urea + 2 H2O <=> HCO3- + 2 Ammonia (R13420, EC 3.5.1.5). Catalysed by urease subunit alpha: ureC (SH591_11525).
- 2,3,4,5-Tetrahydrodipicolinate <=> (2S,4S)-4-Hydroxy-2,3,4,5-tetrahydrodipicolinate. 2,3,4,5-Tetrahydrodipicolinate + NAD+ + H2O <=> (2S,4S)-4-Hydroxy-2,3,4,5-tetrahydrodipicolinate + NADH + H+ (R04198, EC 1.17.1.8). Catalysed by 4-hydroxy-tetrahydrodipicolinate reductase: dapB (SH591_14755).
- 2,3,4,5-Tetrahydrodipicolinate <=> (2S,4S)-4-Hydroxy-2,3,4,5-tetrahydrodipicolinate. 2,3,4,5-Tetrahydrodipicolinate + NADP+ + H2O <=> (2S,4S)-4-Hydroxy-2,3,4,5-tetrahydrodipicolinate + NADPH + H+ (R04199, EC 1.17.1.8). Catalysed by 4-hydroxy-tetrahydrodipicolinate reductase: dapB.
- 2,3,4,5-Tetrahydrodipicolinate <=> N-Succinyl-2-L-amino-6-oxoheptanedioate. Succinyl-CoA + 2,3,4,5-Tetrahydrodipicolinate + H2O <=> CoA + N-Succinyl-2-L-amino-6-oxoheptanedioate (R04365, EC 2.3.1.117). Catalysed by 2,3,4,5-tetrahydropyridine-2,6-dicarboxylate N-succinyltransferase: dapD (SH591_09975).

Name of this pathway: Microbial metabolism in diverse environments - Sphingosinicella wutangchuni LY54
KEGG pathway swu01120
Class: Pathway map
